Rectum.out.p_ctg.gfa.seq.fa.len.circular.fa.143 (ParkinsonLab/ChickenGIT_modeling): Reactions with no subsystem (part 2 of 2)
Organism: an organism or community that the file does not name
321 reactions and 16 genes.

152. Orotidine-5'-phosphate:diphosphate phospho-alpha-D-ribosyl-transferase (rxn01362_c0), EC 2.4.2.10
   Orotate + PRPP -> PPi + H+ + Orotidylic acid  (cytosol)

153. orotidine-5'-phosphate carboxy-lyase (UMP-forming) (rxn00710_c0), EC 4.1.1.23
   H+ + Orotidylic acid -> UMP + CO2  (cytosol)

154. Nicotinate-nucleotide:pyrophosphate phosphoribosyltransferase (carboxylating) (rxn02402_c0), EC 2.4.2.19
   H+ + PRPP + Quinolinate -> PPi + CO2 + Nicotinate ribonucleotide  (cytosol)

155. Ribose-5-phosphate:ammonia ligase (ADP-forming) (rxn15112_c0), EC 6.3.4.7
   ATP + NH3 + alpha-D-Ribose 5-phosphate -> Phosphate + H+ + ADP + 5-Phosphoribosylamine  (cytosol)

156. 5-Phospho-D-ribosylamine:glycine ligase (ADP-forming) (rxn02895_c0), EC 6.3.4.13
   ATP + Glycine + 5-Phosphoribosylamine -> Phosphate + H+ + ADP + GAR  (cytosol)

157. D-ribose-5-phosphate aldose-ketose-isomerase (rxn15114_c0), EC 5.3.1.6
   alpha-D-Ribose 5-phosphate <-> D-Ribulose5-phosphate  (cytosol)

158. L-aspartate oxidase (rxn13812_c0)
   L-Aspartate + Glycerone-phosphate + FAD -> 2 H2O + Phosphate + Quinolinate + FADH2  (cytosol)

159. Urea transport via facilitate diffusion (rxn05667_c0)
   Urea [extracellular space] <-> Urea [cytosol]

160. (R)-Propane-1,2-diol transport via diffusion (extracellular to periplasm) (rxn07919_c0)
   (R)-1,2-Propanediol [cytosol] <-> (R)-1,2-Propanediol [extracellular space]

161. (S)-Propane-1,2-diol transport via diffusion (extracellular to periplasm) (rxn07921_c0)
   1,2-Propanediol [cytosol] <-> 1,2-Propanediol [extracellular space]

162. Cyanide transport via diffusion (extracellular to periplasm) (rxn08276_c0)
   HCN [cytosol] <-> HCN [extracellular space]

163. Dimethyl sulfoxide transport via diffusion (extracellular to periplasm) (rxn08358_c0)
   DMSO [cytosol] <-> DMSO [extracellular space]

164. Dimethyl sulfide transport via diffusion (extracellular to periplasm) (rxn08359_c0)
   Methyl sulfide [cytosol] <-> Methyl sulfide [extracellular space]

165. ethanol transport via diffusion (extracellular to periplasm) (rxn08428_c0)
   Ethanol [cytosol] <-> Ethanol [extracellular space]

166. Glyceraldehyde transport via diffusion (extracellular to periplasm) (rxn08635_c0)
   D-Glyceraldehyde [cytosol] <-> D-Glyceraldehyde [extracellular space]

167. hydrogen peroxide transport via diffusion (external) (rxn08685_c0)
   H2O2 [cytosol] <-> H2O2 [extracellular space]

168. Indole transport via diffusion (extracellular to periplasm) (rxn08751_c0)
   indol [cytosol] <-> indol [extracellular space]

169. molybdate transport via diffusion (extracellular to periplasm) (rxn08956_c0)
   Molybdate [cytosol] <-> Molybdate [extracellular space]

170. nitrious oxide transport via diffusion (extracellular to periplasm) (rxn08966_c0)
   Nitrous oxide [cytosol] <-> Nitrous oxide [extracellular space]

171. nitric oxide transport via diffusion (extracellular to periplasm) (rxn09008_c0)
   NO [cytosol] <-> NO [extracellular space]

172. propanal transport via diffusion (extracellular to periplasm) (rxn09169_c0)
   Propanal [cytosol] <-> Propanal [extracellular space]

173. Trimethylamine N-oxide transport via diffusion (extracellular to periplasm) (rxn09317_c0)
   (CH3)3NO [cytosol] <-> (CH3)3NO [extracellular space]

174. Methanethiol Transport (rxn10470_c0)
   MTTL [extracellular space] <-> MTTL [cytosol]

175. Methane Transport (rxn10471_c0)
   Methane [extracellular space] <-> Methane [cytosol]

176. CO transporter via diffusion (rxn10480_c0)
   H+ [extracellular space] + CO [cytosol] <-> H+ [cytosol] + CO [extracellular space]

177. Methanol diffusion (rxn10570_c0)
   Methanol [extracellular space] <-> Methanol [cytosol]

178. methanol:NAD+ oxidoreductase (rxn00430_c0), EC 1.1.1.244
   NAD + Methanol <-> H+ + NADH + Formaldehyde  (cytosol)

179. formaldehyde transport via diffusion (extracellular to periplasm) (rxn08461_c0)
   Formaldehyde [cytosol] <-> Formaldehyde [extracellular space]

180. Formaldehyde:NAD+ oxidoreductase (rxn00429_c0), EC 1.2.1.46
   H2O + NAD + Formaldehyde -> 2 H+ + NADH + Formate  (cytosol)

181. Nitrogen exchange, diffusion (rxn10577_c0)
   N2 [extracellular space] <-> N2 [cytosol]

182. Ex16 (rxn31154_c0)
   hn [extracellular space] <-> hn [cytosol]

183. TrnRxn_cpd03662 (rxn39175_c0)
   n-Butanol [cytosol] <-> n-Butanol [extracellular space]

184. Acetone diffusion (rxn90022_c0)
   Acetone [cytosol] <-> Acetone [extracellular space]

185. rxn90023_c0
   1,3-Propanediol [cytosol] <-> 1,3-Propanediol [extracellular space]

186. ATP:NADH 2'-phosphotransferase (rxn00078_c0), EC 2.7.1.86
   ATP + NADH -> H+ + ADP + NADPH  (cytosol)

187. ATP:UDP phosphotransferase (rxn00117_c0), EC 2.7.4.6
   ATP + UDP <-> ADP + UTP  (cytosol)

188. UDP-N-acetylglucosamine pyrophosphorylase (rxn09486_c0)
   UTP + N-Acetyl-D-glucosamine1-phosphate -> PPi + UDP-N-acetyl-D-galactosamine  (cytosol)

189. ATP:GDP phosphotransferase (rxn00237_c0), EC 2.7.4.6
   ATP + GDP <-> ADP + GTP  (cytosol)

190. UDP-N-acetyl-D-glucosamine 2-epimerase (rxn00297_c0), EC 5.1.3.14
   UDP-N-acetylglucosamine <-> UDP-N-acetyl-D-mannosamine  (cytosol)

191. GTP 7,8-8,9-dihydrolase (rxn00299_c0), EC 3.5.4.16
   H2O + GTP -> 2 H+ + Formate + 7,8-Dihydroneopterin 3'-triphosphate  (cytosol)

192. Dihydroneopterin triphosphate pyrophosphatase (rxn03173_c0), EC 3.6.1.-, 3.6.1.67
   H2O + 7,8-Dihydroneopterin 3'-triphosphate -> PPi + H+ + Dihydroneopterin phosphate  (cytosol)

193. Dihydroneopterin monophosphate dephosphorylase (rxn03168_c0), EC 3.6.1.-
   Phosphate + Dihydroneopterin <-> H2O + Dihydroneopterin phosphate  (cytosol)

194. Glycolate:NADP+ oxidoreductase (rxn00324_c0), EC 1.1.1.26, 1.1.1.79
   NADP + Glycolate <-> H+ + NADPH + Glyoxalate  (cytosol)

195. IMP:NAD+ oxidoreductase (rxn00834_c0), EC 1.1.1.205
   H2O + NAD + IMP <-> H+ + NADH + XMP  (cytosol)

196. Xanthosine-5'-phosphate:ammonia ligase (AMP-forming) (rxn00916_c0), EC 6.3.5.2, 6.3.4.1
   ATP + NH3 + XMP -> PPi + 3 H+ + AMP + GMP  (cytosol)

197. ATP:dADP phosphotransferase (rxn00839_c0), EC 2.7.4.6
   ATP + dADP <-> ADP + dATP  (cytosol)

198. Sedoheptulose 1,7-bisphosphate 1-phosphohydrolase (rxn01345_c0), EC 3.1.3.11, 3.1.3.37
   H2O + Sedoheptulose 1,7-bisphosphate -> Phosphate + Sedoheptulose7-phosphate  (cytosol)

199. (S)-Dihydroorotate amidohydrolase (rxn01465_c0), EC 3.5.2.3
   H2O + S-Dihydroorotate <-> H+ + N-Carbamoyl-L-aspartate  (cytosol)

200. Carbamoyl-phosphate:L-aspartate carbamoyltransferase (rxn01018_c0), EC 2.1.3.2
   L-Aspartate + Carbamoylphosphate <-> Phosphate + H+ + N-Carbamoyl-L-aspartate  (cytosol)

201. ATP:dTMP phosphotransferase (rxn01513_c0), EC 2.7.4.13, 2.7.4.12
   H+ + ATP + dTMP <-> ADP + dTDP  (cytosol)

202. ATP:dTDP phosphotransferase (rxn01512_c0), EC 2.7.4.6
   ATP + dTDP <-> ADP + TTP  (cytosol)

203. ATP:deoxyuridine 5'-phosphotransferase (rxn01518_c0), EC 2.7.1.145, 2.7.1.21, 2.7.1.75
   ATP + Deoxyuridine -> H+ + ADP + dUMP  (cytosol)

204. 2-Deoxy-D-ribose 1-phosphate 1,5-phosphomutase (rxn01986_c0), EC 5.4.2.7
   deoxyribose-1-phosphate <-> deoxyribose-5-phosphate  (cytosol)

205. (S)-3-methyl-2-oxopentanoate:NAD+ 2-oxidoreductase (CoA-methylbutanoylating) (rxn02269_c0), EC 1.2.1.25
   NAD + CoA + 3MOP -> NADH + CO2 + 2-Methylbutyryl-CoA  (cytosol)

206. b-ketoacyl synthetase (Anteiso-C17:0) (rxn05276_c0)
   17 H+ + 12 NADPH + 6 Malonyl-CoA + 2-Methylbutyryl-CoA -> 5 H2O + 7 CoA + 12 NADP + 6 CO2 + fa12  (cytosol)

207. 2-amino-4-hydroxy-6-(D-erythro-1,2,3-trihydroxypropyl)-7,8-dihydropteridine glycolaldehyde-lyase (rxn02504_c0), EC 4.1.2.25
   Dihydroneopterin -> Glycolaldehyde + 6-hydroxymethyl dihydropterin  (cytosol)

208. Octanoyl-CoA:oxygen 2-oxidoreductase (rxn02679_c0), EC 1.3.3.6, 1.3.99.-, 1.3.99.13
   H+ + Octanoyl-CoA + FAD <-> FADH2 + (2E)-Octenoyl-CoA  (cytosol)

209. (S)-Hydroxyoctanoyl-CoA hydro-lyase (rxn03247_c0), EC 4.2.1.17
   (S)-Hydroxyoctanoyl-CoA <-> H2O + (2E)-Octenoyl-CoA  (cytosol)

210. Octanoyl-CoA:acetyl-CoA C-acyltransferase (rxn02680_c0), EC 2.3.1.16
   Acetyl-CoA + Octanoyl-CoA <-> CoA + 3-Oxodecanoyl-CoA  (cytosol)

211. (S)-Hydroxyoctanoyl-CoA:NAD+ oxidoreductase (rxn03246_c0), EC 1.1.1.35
   NAD + (S)-Hydroxyoctanoyl-CoA <-> H+ + NADH + 3-Oxooctanoyl-CoA  (cytosol)

212. Hexanoyl-CoA:acetyl-CoA C-acyltransferase (rxn03248_c0), EC 2.3.1.16
   Acetyl-CoA + Hexanoyl-CoA <-> CoA + 3-Oxooctanoyl-CoA  (cytosol)

213. (S)-Hydroxyhexanoyl-CoA hydro-lyase (rxn03250_c0), EC 4.2.1.17
   (S)-Hydroxyhexanoyl-CoA <-> H2O + (2E)-Hexenoyl-CoA  (cytosol)

214. Hexanoyl-CoA:(acceptor) 2,3-oxidoreductase (rxn03251_c0), EC 1.3.3.6, 1.3.8.1, 1.3.99.-
   H+ + Hexanoyl-CoA + FAD <-> FADH2 + (2E)-Hexenoyl-CoA  (cytosol)

215. Riboflavin permease (rxn05224_c0)
   Riboflavin [extracellular space] <-> Riboflavin [cytosol]

216. D-Glucose-1-phosphate:riboflavin 5'-phosphotransferase (rxn15052_c0), EC 2.7.1.42
   Glucose-1-phosphate + Riboflavin <-> FMN + ALPHA-D-GLUCOSE  (cytosol)

217. ATP:FMN adenylyltransferase (rxn00122_c0), EC 2.7.7.2
   ATP + FMN <-> PPi + FAD  (cytosol)

218. Branched chain amino acid:H+ symporter (Leucine) (rxn05243_c0)
   H+ [extracellular space] + L-Leucine [extracellular space] <-> H+ [cytosol] + L-Leucine [cytosol]

219. L-leucine:NAD+ oxidoreductase(deaminating) (rxn00804_c0), EC 1.4.1.9
   H2O + NAD + L-Leucine <-> H+ + NADH + NH3 + 4MOP  (cytosol)

220. 4-methyl-2-oxopentanoate:NAD+ oxidoreductase (CoA-mehtylpropanoylating) (rxn01207_c0), EC 1.2.1.25
   NAD + CoA + 4MOP -> NADH + CO2 + Isovaleryl-CoA  (cytosol)

221. b-ketoacyl synthetase (Iso-C17:0) (rxn05275_c0)
   17 H+ + 12 NADPH + 6 Malonyl-CoA + Isovaleryl-CoA -> 5 H2O + 7 CoA + 12 NADP + 6 CO2 + fa11  (cytosol)

222. HISt2 (rxn05299_c0)
   H+ [extracellular space] + L-Histidine [extracellular space] <-> H+ [cytosol] + L-Histidine [cytosol]

223. THRt2 (rxn05300_c0)
   H+ [extracellular space] + L-Threonine [extracellular space] <-> H+ [cytosol] + L-Threonine [cytosol]

224. L-threonine acetaldehyde-lyase (glycine-forming) (rxn00541_c0), EC 4.1.2.5
   L-Threonine -> Acetaldehyde + Glycine  (cytosol)

225. acetyl-phosphate ammonia:thioredoxin disulfide oxidoreductase(glycine-forming) (rxn11676_c0), EC 1.21.4.2
   Phosphate + H+ + Glycine + trdrd -> H2O + Acetylphosphate + NH3 + trdox  (cytosol)

226. NADPH:oxidized-thioredoxin oxidoreductase (rxn05289_c0), EC 1.8.1.9, 1.6.4.5
   H+ + NADPH + trdox -> NADP + trdrd  (cytosol)

227. TYRt6 (rxn05301_c0), EC 2.A.3.1.-
   H+ [extracellular space] + L-Tyrosine [extracellular space] <-> H+ [cytosol] + L-Tyrosine [cytosol]

228. Arginine symporter (rxn05303_c0)
   H+ [extracellular space] + L-Arginine [extracellular space] <-> H+ [cytosol] + L-Arginine [cytosol]

229. L-arginine carboxy-lyase (agmatine-forming) (rxn00405_c0), EC 4.1.1.19
   H+ + L-Arginine -> CO2 + Agmatine  (cytosol)

230. Agmatine iminohydrolase (rxn01029_c0), EC 3.5.3.12
   H2O + Agmatine -> NH3 + N-Carbamoylputrescine  (cytosol)

231. Carbamoyl-phosphate:putrescine carbamoyltransferase (rxn01020_c0), EC 2.1.3.6
   Putrescine + Carbamoylphosphate <-> Phosphate + H+ + N-Carbamoylputrescine  (cytosol)

232. arginine/ornithine antiporter (periplasm) (rxn08153_c0)
   Ornithine [cytosol] + L-Arginine [extracellular space] <-> L-Arginine [cytosol] + Ornithine [extracellular space]

233. putrescine/ornithine antiporter (periplasm) (rxn09214_c0)
   Ornithine [cytosol] + Putrescine [extracellular space] <-> Putrescine [cytosol] + Ornithine [extracellular space]

234. carboxyspermidine:NADP+ oxidoreductase (rxn15947_c0), EC 1.5.1.-, 1.5.1.43
   H+ + NADPH + L-Aspartate4-semialdehyde + Putrescine <-> H2O + NADP + (2S)-2-amino-5-[(3-aminopropyl)amino]pentanoate  (cytosol)

235. carboxyspermidine carboxy-lyase (spermidine-forming) (rxn15949_c0), EC 4.1.1.-, 4.1.1.96
   H+ + (2S)-2-amino-5-[(3-aminopropyl)amino]pentanoate -> CO2 + Spermidine  (cytosol)

236. PHEt6 (rxn05306_c0), EC 2.A.3.1.-
   H+ [extracellular space] + L-Phenylalanine [extracellular space] <-> H+ [cytosol] + L-Phenylalanine [cytosol]

237. SERt2 (rxn05307_c0), EC 2.A.42.-.-
   H+ [extracellular space] + L-Serine [extracellular space] <-> H+ [cytosol] + L-Serine [cytosol]

238. diphosphate:L-serine O-phosphotransferase (rxn00421_c0), EC 2.7.1.80
   PPi + L-Serine -> Phosphate + H+ + phosphoserine  (cytosol)

239. isoheptadecanoyl-CDPdiacylglycerol-serine O-phosphatidyltransferase (rxn10226_c0), EC 2.7.8.8
   L-Serine + CDP-1,2-diisoheptadecanoylglycerol -> 2 H+ + CMP + Diisoheptadecanoylphosphatidylserine  (cytosol)

240. isoheptadecanoyl-phosphatidylserine decarboxylase (rxn10232_c0), EC 4.1.1.65
   2 H+ + Diisoheptadecanoylphosphatidylserine <-> CO2 + Diisoheptadecanoylphosphatidylethanolamine  (cytosol)

241. anteisoheptadecanoyl-CDPdiacylglycerol-serine O-phosphatidyltransferase (rxn10227_c0), EC 2.7.8.8
   L-Serine + CDP-1,2-dianteisoheptadecanoylglycerol -> 2 H+ + CMP + Dianteisoheptadecanoylphosphatidylserine  (cytosol)

242. anteisoheptadecanoyl-phosphatidylserine decarboxylase (rxn10233_c0), EC 4.1.1.65
   2 H+ + Dianteisoheptadecanoylphosphatidylserine <-> CO2 + Dianteisoheptadecanoylphosphatidylethanolamine  (cytosol)

243. acetyl-CoA:L-serine O-acetyltransferase (rxn00423_c0), EC 2.3.1.30
   Acetyl-CoA + L-Serine -> CoA + O-Acetyl-L-serine  (cytosol)

244. O3-acetyl-L-serine:hydrogen-sulfide 2-amino-2-carboxyethyltransferase (rxn00649_c0), EC 2.5.1.47
   H2S + O-Acetyl-L-serine -> Acetate + L-Cysteine  (cytosol)

245. L-cysteine hydrogen-sulfide-lyase (adding HCN) (rxn02516_c0), EC 4.4.1.9
   L-Cysteine + HCN -> H+ + H2S + L-3-Cyanoalanine  (cytosol)

246. h2s transport (periplasm) (rxn08689_c0)
   H+ [cytosol] + H2S [cytosol] <-> H+ [extracellular space] + H2S [extracellular space]

247. 3-Cyano-L-alanine aminohydrolase (rxn00343_c0), EC 3.5.5.4
   2 H2O + L-3-Cyanoalanine -> NH3 + L-Aspartate  (cytosol)

248. IMP:L-aspartate ligase (GDP-forming) (rxn00838_c0), EC 6.3.4.4
   GTP + L-Aspartate + IMP -> Phosphate + 2 H+ + GDP + Adenylosuccinate  (cytosol)

249. L-cysteine reversible transport via proton symport (rxn09690_c0)
   H+ [extracellular space] + L-Cysteine [extracellular space] <-> H+ [cytosol] + L-Cysteine [cytosol]

250. phosphopantothenate-cysteine ligase (rxn10003_c0)
   CTP + L-Cysteine + 4-phosphopantothenate -> Phosphate + H+ + CDP + (R)-4'-Phosphopantothenoyl-L-cysteine  (cytosol)

251. ATP:CDP phosphotransferase (rxn00409_c0), EC 2.7.4.6
   ATP + CDP <-> ADP + CTP  (cytosol)

252. CTP:sn-glycerol-3-phosphate cytidylyltransferase (rxn00621_c0), EC 2.7.7.39
   CTP + Glycerol-3-phosphate <-> PPi + CDPglycerol  (cytosol)

253. isoheptadecanoyl-phosphatidate cytidylyltransferase (rxn10220_c0), EC 2.7.7.41
   CTP + 1,2-diisoheptadecanoyl-sn-glycerol 3-phosphate <-> PPi + H+ + CDP-1,2-diisoheptadecanoylglycerol  (cytosol)

254. isoheptadecanoyl-CDPdiacylglycerol:sn-glycerol-3-phosphate 3-phosphatidyltransferase (rxn10259_c0), EC 2.7.8.5
   Glycerol-3-phosphate + CDP-1,2-diisoheptadecanoylglycerol <-> CMP + Diisoheptadecanoylphosphatidylglycerophosphate  (cytosol)

255. isoheptadecanoyl-Phosphatidylglycerophosphate phosphohydrolase (rxn10265_c0), EC 3.1.3.27
   H2O + Diisoheptadecanoylphosphatidylglycerophosphate -> Phosphate + H+ + Diisoheptadecanoylphosphatidylglycerol  (cytosol)

256. anteisoheptadecanoyl-phosphatidate cytidylyltransferase (rxn10221_c0), EC 2.7.7.41
   CTP + 1,2-dianteisoheptadecanoyl-sn-glycerol 3-phosphate <-> PPi + H+ + CDP-1,2-dianteisoheptadecanoylglycerol  (cytosol)

257. anteisoheptadecanoyl-CDPdiacylglycerol:sn-glycerol-3-phosphate 3-phosphatidyltransferase (rxn10260_c0), EC 2.7.8.5
   Glycerol-3-phosphate + CDP-1,2-dianteisoheptadecanoylglycerol <-> CMP + Dianteisoheptadecanoylphosphatidylglycerophosphate  (cytosol)

258. anteisoheptadecanoyl-Phosphatidylglycerophosphate phosphohydrolase (rxn10266_c0), EC 3.1.3.27
   H2O + Dianteisoheptadecanoylphosphatidylglycerophosphate -> Phosphate + H+ + Dianteisoheptadecanoylphosphatidylglycerol  (cytosol)

259. N-[(R)-4'-Phosphopantothenoyl]-L-cysteine carboxy-lyase (rxn02341_c0), EC 4.1.1.36
   H+ + (R)-4'-Phosphopantothenoyl-L-cysteine -> CO2 + Phosphopantetheine  (cytosol)

260. ATP:pantetheine-4'-phosphate adenylyltransferase (rxn02175_c0), EC 2.7.7.3
   ATP + Phosphopantetheine <-> PPi + Dephospho-CoA  (cytosol)

261. ATP:dephospho-CoA 3'-phosphotransferase (rxn00100_c0), EC 2.7.1.24
   ATP + Dephospho-CoA -> H+ + ADP + CoA  (cytosol)

262. Pantothenate reversible transport via proton symport (rxn05308_c0)
   H+ [extracellular space] + PAN [extracellular space] <-> H+ [cytosol] + PAN [cytosol]

263. ATP:pantothenate 4'-phosphotransferase (rxn12510_c0), EC 2.7.1.33
   ATP + PAN -> H+ + ADP + 4-phosphopantothenate  (cytosol)

264. chorismate transport in/out via proton symport (rxn05519_c0)
   H+ [extracellular space] + Chorismate [extracellular space] <-> H+ [cytosol] + Chorismate [cytosol]

265. chorismate pyruvate-lyase (4-hydroxybenzoate-forming) (rxn00966_c0), EC 4.1.3.40
   Chorismate -> Pyruvate + 4-Hydroxybenzoate  (cytosol)

266. L-proline transport in via proton symport (rxn05638_c0)
   H+ [extracellular space] + L-Proline [extracellular space] <-> H+ [cytosol] + L-Proline [cytosol]

267. sulfate transport in via proton symport (rxn05651_c0), EC 2.A.53.-.-
   2 H+ [extracellular space] + Sulfate [extracellular space] <-> 2 H+ [cytosol] + Sulfate [cytosol]

268. L-tryptophan transport in via proton symport (rxn05663_c0), EC 2.A.3.1.-
   H+ [extracellular space] + L-Tryptophan [extracellular space] <-> H+ [cytosol] + L-Tryptophan [cytosol]

269. F(1)-ATPase (rxn08173_c0), EC 7.1.2.2, 3.6.3.14
   Phosphate [cytosol] + ADP [cytosol] + 4 H+ [extracellular space] -> H2O [cytosol] + 3 H+ [cytosol] + ATP [cytosol]

270. Chloride/proton antiport (rxn08233_c0)
   H+ [cytosol] + 2 Cl- [extracellular space] <-> H+ [extracellular space] + 2 Cl- [cytosol]

271. D-Amino acid dehydrogenase (rxn08291_c0), EC 1.4.99.6
   H2O + H+ + D-Alanine + FAD -> Pyruvate + NH3 + FADH2  (cytosol)

272. Lysine transporter (rxn08854_c0)
   H+ [extracellular space] + L-Lysine [extracellular space] <-> H+ [cytosol] + L-Lysine [cytosol]

273. Thiamine transporter (rxn09657_c0)
   H+ [extracellular space] + Thiamin [extracellular space] <-> H+ [cytosol] + Thiamin [cytosol]

274. ATP:thiamine diphosphotransferase (rxn00440_c0), EC 2.7.6.2
   ATP + Thiamin -> H+ + AMP + TPP  (cytosol)

275. D-alanine-poly(phosphoribitol) ligase (rxn10191_c0), EC 6.1.1.13
   45 ATP + 45 D-Alanine + Prenol-45n teichoic acid -> 45 PPi + 90 H+ + 45 AMP + Prenol-45n teichoic acid-alanine substituted  (cytosol)

276. Poly(glycerol-phosphate) alpha-glucosyltransferase (rxn10193_c0), EC 2.4.1.52
   45 UDP-glucose + Prenol-45n teichoic acid <-> 45 UDP + Prenol-45n teichoic acid-glucose substituted  (cytosol)

277. isoheptadecanoyl-glycerol-3-phosphate O-acyltransferase (rxn10205_c0), EC 2.3.1.15
   Glycerol-3-phosphate + fa11coa -> CoA + 1-isoheptadecanoyl-sn-glycerol 3-phosphate  (cytosol)

278. isoheptadecanoyl-1-acylglycerol-3-phosphate O-acyltransferase (rxn10214_c0), EC 2.3.1.51
   fa11coa + 1-isoheptadecanoyl-sn-glycerol 3-phosphate -> H+ + CoA + 1,2-diisoheptadecanoyl-sn-glycerol 3-phosphate  (cytosol)

279. isoheptadecanoyl-phosphatidic acid phosphatase (rxn10238_c0), EC 3.1.3.4
   H2O + 1,2-diisoheptadecanoyl-sn-glycerol 3-phosphate -> Phosphate + H+ + 1,2-Diisoheptadecanoyl-sn-glycerol  (cytosol)

280. isoheptadecanoyl-UDP-glucosyltransferase (monoglucosyl) (rxn10283_c0)
   UDP-glucose + 1,2-Diisoheptadecanoyl-sn-glycerol <-> UDP + Monoglucosyl-1,2 diisoheptadecanoylglycerol  (cytosol)

281. isoheptadecanoyl-UDP-glucosyltransferase (diglucosyl) (rxn10274_c0)
   UDP-glucose + Monoglucosyl-1,2 diisoheptadecanoylglycerol <-> UDP + Diglucosyl-1,2 diisoheptadecanoylglycerol  (cytosol)

282. anteisoheptadecanoyl-glycerol-3-phosphate O-acyltransferase (rxn10206_c0), EC 2.3.1.15
   Glycerol-3-phosphate + fa12coa -> CoA + 1-anteisoheptadecanoyl-sn-glycerol 3-phosphate  (cytosol)

283. anteisoheptadecanoyl-1-acylglycerol-3-phosphate O-acyltransferase (rxn10215_c0), EC 2.3.1.51
   fa12coa + 1-anteisoheptadecanoyl-sn-glycerol 3-phosphate -> H+ + CoA + 1,2-dianteisoheptadecanoyl-sn-glycerol 3-phosphate  (cytosol)

284. anteisoheptadecanoyl-phosphatidic acid phosphatase (rxn10239_c0), EC 3.1.3.4
   H2O + 1,2-dianteisoheptadecanoyl-sn-glycerol 3-phosphate -> Phosphate + H+ + 1,2-Dianteisoheptadecanoyl-sn-glycerol  (cytosol)

285. anteisoheptadecanoyl-UDP-glucosyltransferase (monoglucosyl) (rxn10284_c0)
   UDP-glucose + 1,2-Dianteisoheptadecanoyl-sn-glycerol <-> UDP + Monoglucosyl-1,2 dianteisoheptadecanoylglycerol  (cytosol)

286. anteisoheptadecanoyl-UDP-glucosyltransferase (diglucosyl) (rxn10275_c0)
   UDP-glucose + Monoglucosyl-1,2 dianteisoheptadecanoylglycerol <-> UDP + Diglucosyl-1,2 dianteisoheptadecanoylglycerol  (cytosol)

287. stearoyl-lipoteichoic acid synthesis (n=24), linked, glucose substituted (rxn10300_c0), EC 2.4.1.52
   24 UDP-glucose + Stearoyllipoteichoic acid (n=24), linked, unsubstituted <-> 24 UDP + Stearoyllipoteichoic acid (n=24), linked, glucose substituted  (cytosol)

288. isoheptadecanoyl-lipoteichoic acid synthesis (n=24), linked, glucose substituted (rxn10301_c0), EC 2.4.1.52
   24 UDP-glucose + Isoheptadecanoyllipoteichoic acid (n=24), linked, unsubstituted <-> 24 UDP + Isoheptadecanoyllipoteichoic acid (n=24), linked, glucose substituted  (cytosol)

289. anteisoheptadecanoyl-lipoteichoic acid synthesis (n=24), linked, glucose substituted (rxn10302_c0), EC 2.4.1.52
   24 UDP-glucose + Anteisoheptadecanoyllipoteichoic acid (n=24), linked, unsubstituted <-> 24 UDP + Anteisoheptadecanoyllipoteichoic acid (n=24), linked, glucose substituted  (cytosol)

290. stearoyl-lipoteichoic acid synthesis (n=24), linked, N-acetylglucosamine substituted (rxn10309_c0), EC 2.7.8.-
   24 UDP-N-acetylglucosamine + Stearoyllipoteichoic acid (n=24), linked, unsubstituted <-> 24 UDP + Stearoyllipoteichoic acid (n=24), linked, N-acetyl-D-glucosamine  (cytosol)

291. isoheptadecanoyl-lipoteichoic acid synthesis (n=24), linked, N-acetylglucosamine substituted (rxn10310_c0), EC 2.7.8.-
   24 UDP-N-acetylglucosamine + Isoheptadecanoyllipoteichoic acid (n=24), linked, unsubstituted <-> 24 UDP + Isoheptadecanoyllipoteichoic acid (n=24), linked, N-acetyl-D-glucosamine  (cytosol)

292. anteisoheptadecanoyl-lipoteichoic acid synthesis (n=24), linked, N-acetylglucosamine substituted (rxn10311_c0), EC 2.7.8.-
   24 UDP-N-acetylglucosamine + Anteisoheptadecanoyllipoteichoic acid (n=24), linked, unsubstituted <-> 24 UDP + Anteisoheptadecanoyllipoteichoic acid (n=24), linked, N-acetyl-D-glucosamine  (cytosol)

293. stearoyl-lipoteichoic acid synthesis (n=24), unlinked, D-alanine substituted (rxn10318_c0)
   24 ATP + 24 D-Alanine + Stearoyllipoteichoic acid (n=24), linked, unsubstituted -> 24 PPi + 48 H+ + 24 AMP + Stearoyllipoteichoic acid (n=24), linked, D-alanine substituted  (cytosol)

294. isoheptadecanoyl-lipoteichoic acid synthesis (n=24), unlinked, D-alanine substituted (rxn10319_c0)
   24 ATP + 24 D-Alanine + Isoheptadecanoyllipoteichoic acid (n=24), linked, unsubstituted -> 24 PPi + 48 H+ + 24 AMP + Isoheptadecanoyllipoteichoic acid (n=24), linked, D-alanine substituted  (cytosol)

295. anteisoheptadecanoyl-lipoteichoic acid synthesis (n=24), unlinked, D-alanine substituted (rxn10320_c0)
   24 ATP + 24 D-Alanine + Anteisoheptadecanoyllipoteichoic acid (n=24), linked, unsubstituted -> 24 PPi + 48 H+ + 24 AMP + Anteisoheptadecanoyllipoteichoic acid (n=24), linked, D-alanine substituted  (cytosol)

296. Fructose-bisphosphatase (rxn33589_c0), EC 3.1.3.11
   H2O + 1,6-di-O-phosphonato-beta-D-fructofuranose -> Phosphate + D-fructose-6-phosphate  (cytosol)

297. nonpolar-amino-acid-transporting ATPase (rxn05168_c0), EC 3.6.3.22
   H2O [cytosol] + ATP [cytosol] + L-Valine [extracellular space] -> Phosphate [cytosol] + H+ [cytosol] + ADP [cytosol] + L-Valine [cytosol]

298. ATP:dCDP phosphotransferase (rxn01673_c0), EC 2.7.4.6
   ATP + dCDP <-> ADP + dCTP  (cytosol)

299. NADH-Ubiquinone Oxidoreductase (Na+ translocating) (rxn13753_c0)
   H+ [cytosol] + NADH [cytosol] + 2 Na+ [cytosol] + Ubiquinone-8 [cytosol] -> NAD [cytosol] + 2 Na+ [extracellular space] + Ubiquinol-8 [cytosol]

300. Tryptamine:oxygen oxidoreductase(deaminating)(flavin-containing) (rxn01564_c0), EC 1.4.3.4, 1.4.3.9
   H2O + O2 + Tryptamine -> NH3 + H2O2 + Indoleacetaldehyde  (cytosol)

301. ATP phosphohydrolase (polar-amino-acid-importing) (rxn05146_c0), EC 3.6.3.21
   H2O [cytosol] + ATP [cytosol] + L-Glutamate [extracellular space] -> Phosphate [cytosol] + H+ [cytosol] + ADP [cytosol] + L-Glutamate [cytosol]

302. L-alanine transport via ABC system (periplasm) (rxn08097_c0), EC 3.6.3.22
   H2O [cytosol] + ATP [cytosol] + L-Alanine [extracellular space] -> Phosphate [cytosol] + H+ [cytosol] + ADP [cytosol] + L-Alanine [cytosol]

303. L-asparagine transport via ABC system (periplasm) (rxn08160_c0), EC 3.6.3.21
   H2O [cytosol] + ATP [cytosol] + L-Asparagine [extracellular space] -> Phosphate [cytosol] + H+ [cytosol] + ADP [cytosol] + L-Asparagine [cytosol]

304. dCMP deaminase (CMP) (rxn10054_c0), EC 3.5.4.12
   H2O + H+ + CMP -> UMP + NH3  (cytosol)

305. 2'-Deoxyguanosine 5'-triphosphate diphosphohydrolase (rxn01351_c0), EC 3.6.1.23, 3.6.1.9, 3.6.1.19
   H2O + dGTP -> PPi + 2 H+ + dGMP  (cytosol)

306. L-arabinose transport via proton symport (rxn05500_c0)
   H+ [extracellular space] + L-Arabinose [extracellular space] <-> H+ [cytosol] + L-Arabinose [cytosol]

307. CoA transporter (rxn10832_c0)
   CoA [extracellular space] <-> CoA [cytosol]

308. zinc transport via ABC system (rxn05150_c0), EC 3.A.1.15.-, 7.2.2.s
   H2O [cytosol] + ATP [cytosol] + Zn2+ [extracellular space] -> Phosphate [cytosol] + H+ [cytosol] + ADP [cytosol] + Zn2+ [cytosol]
   Genes: Rectum_out_p_ctg_gfa_seq_fa_len_circular_109825_111612 or Rectum_out_p_ctg_gfa_seq_fa_len_circular_644112_646382 or Rectum_out_p_ctg_gfa_seq_fa_len_circular_861797_859692

309. Zn2+-exporting ATPase (rxn09388_c0), EC 3.6.3.5, 7.2.2.j
   H2O [cytosol] + ATP [cytosol] + Zn2+ [cytosol] -> Phosphate [cytosol] + H+ [cytosol] + ADP [cytosol] + Zn2+ [extracellular space]
   Genes: Rectum_out_p_ctg_gfa_seq_fa_len_circular_109825_111612 or Rectum_out_p_ctg_gfa_seq_fa_len_circular_644112_646382 or Rectum_out_p_ctg_gfa_seq_fa_len_circular_861797_859692

310. Cobalt-ABC transport (rxn05166_c0)
   H2O [cytosol] + ATP [cytosol] + Co2+ [extracellular space] -> Phosphate [cytosol] + H+ [cytosol] + ADP [cytosol] + Co2+ [cytosol]
   Genes: Rectum_out_p_ctg_gfa_seq_fa_len_circular_644112_646382 or Rectum_out_p_ctg_gfa_seq_fa_len_circular_861797_859692

311. Cobalt (Co+2) ABC transporter (periplasm) (rxn08239_c0)
   H2O [cytosol] + ATP [cytosol] + Co2+ [cytosol] -> Phosphate [cytosol] + H+ [cytosol] + ADP [cytosol] + Co2+ [extracellular space]
   Genes: Rectum_out_p_ctg_gfa_seq_fa_len_circular_644112_646382 or Rectum_out_p_ctg_gfa_seq_fa_len_circular_861797_859692

312. cobalt (Co+2) transport out via proton antiport (periplasm) (rxn08240_c0)
   Co2+ [cytosol] + 2 H+ [extracellular space] <-> 2 H+ [cytosol] + Co2+ [extracellular space]

313. nickel transport via ABC system (rxn05174_c0), EC 3.6.3.24, 7.2.2.i
   H2O [cytosol] + ATP [cytosol] + Ni2+ [extracellular space] -> Phosphate [cytosol] + H+ [cytosol] + ADP [cytosol] + Ni2+ [cytosol]
   Genes: Rectum_out_p_ctg_gfa_seq_fa_len_circular_1142744_1140210 or Rectum_out_p_ctg_gfa_seq_fa_len_circular_644112_646382 or Rectum_out_p_ctg_gfa_seq_fa_len_circular_861797_859692

314. Nickle (Ni+2) ABC transporter (periplasm) (rxn08989_c0)
   H2O [cytosol] + ATP [cytosol] + Ni2+ [cytosol] -> Phosphate [cytosol] + H+ [cytosol] + ADP [cytosol] + Ni2+ [extracellular space]
   Genes: Rectum_out_p_ctg_gfa_seq_fa_len_circular_1142744_1140210 or Rectum_out_p_ctg_gfa_seq_fa_len_circular_644112_646382 or Rectum_out_p_ctg_gfa_seq_fa_len_circular_861797_859692

315. calcium efflux  via ABC system (rxn05513_c0), EC 3.6.3.-, 3.6.3.8, 7.2.2.h
   H2O [cytosol] + ATP [cytosol] + Ca2+ [cytosol] -> Phosphate [cytosol] + H+ [cytosol] + ADP [cytosol] + Ca2+ [extracellular space]
   Genes: Rectum_out_p_ctg_gfa_seq_fa_len_circular_1277935_1275593 or Rectum_out_p_ctg_gfa_seq_fa_len_circular_483240_486008 or Rectum_out_p_ctg_gfa_seq_fa_len_circular_861797_859692

316. calcium transport via ABC system (rxn10447_c0), EC 3.6.3.-
   H2O [cytosol] + ATP [cytosol] + Ca2+ [extracellular space] -> Phosphate [cytosol] + H+ [cytosol] + ADP [cytosol] + Ca2+ [cytosol]
   Genes: Rectum_out_p_ctg_gfa_seq_fa_len_circular_1277935_1275593 or Rectum_out_p_ctg_gfa_seq_fa_len_circular_483240_486008 or Rectum_out_p_ctg_gfa_seq_fa_len_circular_861797_859692

317. calcium transport in/out via proton antiporter (rxn05514_c0), EC 2.A.19.-.-
   2 H+ [extracellular space] + Ca2+ [cytosol] <-> 2 H+ [cytosol] + Ca2+ [extracellular space]

318. Cadmium-translocating P-type ATPase (rxn05516_c0), EC 3.6.3.3, 3.6.3.46, 3.A.3.-.-
   H2O [cytosol] + ATP [cytosol] + Cd2+ [cytosol] -> Phosphate [cytosol] + H+ [cytosol] + ADP [cytosol] + Cd2+ [extracellular space]
   Genes: Rectum_out_p_ctg_gfa_seq_fa_len_circular_483237_485909 or Rectum_out_p_ctg_gfa_seq_fa_len_circular_643875_646379 or Rectum_out_p_ctg_gfa_seq_fa_len_circular_861797_859692

319. cadmium transport in via ABC system (rxn10453_c0)
   H2O [cytosol] + ATP [cytosol] + Cd2+ [extracellular space] -> Phosphate [cytosol] + H+ [cytosol] + ADP [cytosol] + Cd2+ [cytosol]
   Genes: Rectum_out_p_ctg_gfa_seq_fa_len_circular_483237_485909 or Rectum_out_p_ctg_gfa_seq_fa_len_circular_643875_646379 or Rectum_out_p_ctg_gfa_seq_fa_len_circular_861797_859692

320. Copper-transporting ATPase (rxn05528_c0), EC 3.6.3.-, 3.6.3.4, 3.A.3.-.-
   H2O [cytosol] + ATP [cytosol] + Cu2+ [cytosol] -> Phosphate [cytosol] + H+ [cytosol] + ADP [cytosol] + Cu2+ [extracellular space]
   Genes: Rectum_out_p_ctg_gfa_seq_fa_len_circular_643845_646379 or Rectum_out_p_ctg_gfa_seq_fa_len_circular_861797_859692

321. Copper transport via ABC system (rxn10481_c0)
   H2O [cytosol] + ATP [cytosol] + Cu2+ [extracellular space] -> Phosphate [cytosol] + H+ [cytosol] + ADP [cytosol] + Cu2+ [cytosol]
   Genes: Rectum_out_p_ctg_gfa_seq_fa_len_circular_643845_646379 or Rectum_out_p_ctg_gfa_seq_fa_len_circular_861797_859692